Benzoate degradation in Bacillus cereus HD73
Subsystem of AGORA2 Bacillus cereus HD73, a genome-scale metabolic model of Bacillus cereus HD73, version 2.01. It holds 3 reactions and 3 genes.

1. 4-oxalocrotonate tautomerase, EC 5.3.2.6
   2-Hydroxymuconate <-> 4-Oxalocrotonate  (cytosol)
   Genes: IG1_RS21865

2. 1,2-dihydrodihydroxybenzoate dehydrogenase, EC 1.3.1.25
   cis-1,2-dihydroxycyclohexa-3,5-diene-1-carboxylate + NAD+ -> Catechol + CO2 + H+ + NADH  (cytosol)
   Genes: WP_001048428.1

3. 4-carboxymuconolactone decarboxylase, EC 4.1.1.44
   2-Carboxy-2,5-dihydro-5-oxofuran-2-acetate + H+ -> 5-Oxo-4,5-dihydrofuran-2-acetate + CO2  (cytosol)
   Genes: WP_000536700.1